Path2Models BMID000000140247: Inositol phosphate metabolism
Organism: Pseudomonas aeruginosa (strain UCBPP-PA14)
8 reactions and 10 genes.
The model assigns no subsystems; reactions are grouped by the KEGG pathway of their KEGG reaction, so a group may be only a fragment of its pathway. Arrows are two-way because the pipeline did not curate directions.

1. D-glyceraldehyde-3-phosphate aldose-ketose-isomerase (MNXR5115_i), EC 5.3.1.1
   glycerone phosphate ⇌ D-glyceraldehyde 3-phosphate  (intracellular)
   Genes: PA14_62830 or MetaCyc_GI5K_5130_MONOMER
   KEGG R01015

2. 1D-myo-Inositol 3-phosphate phosphohydrolase (MNXR3546_i), EC 3.1.3.25
   H2O + 1D-myo-inositol 3-phosphate(2-) ⇌ myo-inositol + phosphate  (intracellular)
   Genes: PA14_14680
   KEGG R01187

3. 1D-myo-Inositol 4-phosphate phosphohydrolase (MNXR3547_i), EC 3.1.3.25
   H2O + 1D-myo-inositol 4-phosphate(2-) ⇌ myo-inositol + phosphate  (intracellular)
   Genes: PA14_14680
   KEGG R01186

4. 1D-myo-Inositol 1-phosphate phosphohydrolase (MNXR3542_i), EC 3.1.3.25
   H2O + 1D-myo-inositol 1-phosphate(2-) ⇌ myo-inositol + phosphate  (intracellular)
   Genes: PA14_14680
   KEGG R01185

5. 1-Phosphatidyl-D-myo-inositol inositolphosphohydrolase (MNXR15313_i), EC 3.1.4.3, 4.6.1.13
   H2O + a 1-phosphatidyl-1D-myo-inositol ⇌ 1,2-diacyl-sn-glycerol + 1D-myo-inositol 1-phosphate(2-)  (intracellular)
   Genes: PA14_21110 or PA14_53360
   KEGG R03332

6. 1-Phosphatidyl-1D-myo-inositol-4,5-bisphosphate inositoltrisphosphohydrolase (MNXR54751_i), EC 3.1.4.11
   H2O + 1-phosphatidyl-1D-myo-inositol 3,4-bisphosphate ⇌ H(+) + 1D-myo-inositol 1,4,5-trisphosphate + 1,2-diacyl-sn-glycerol  (intracellular)
   Genes: MetaCyc_GI5K_26_MONOMER
   KEGG R03435

7. 3-Oxopropanoate:NAD+ oxidoreductase (decarboxylating, CoA-acetylating) (MNXR3607_i), EC 1.2.1.-, 1.2.1.18, 1.2.1.27
   CoA + 3-oxopropanoate + NAD(+) ⇌ NADH(2-) + CO(2) + acetyl-CoA(4-)  (intracellular)
   Genes: PA14_01600 or PA14_18120 or PA14_54620 or MetaCyc_GI5K_1459_MONOMER
   KEGG R00705

8. 3-Oxopropanoate:NADP+ oxidoreductase (decarboxylating, CoA-acetylating) (MNXR5704_i), EC 1.2.1.-, 1.2.1.18
   CO(2) + acetyl-CoA(4-) + NADPH ⇌ CoA + 3-oxopropanoate + NADP(+)  (intracellular)
   Genes: PA14_01600 or PA14_18120 or PA14_54620
   KEGG R00706

Genes: PA14_62830, MetaCyc_GI5K_5130_MONOMER, PA14_01600, PA14_18120, PA14_54620, MetaCyc_GI5K_1459_MONOMER, PA14_14680, PA14_21110, PA14_53360, MetaCyc_GI5K_26_MONOMER